AcholeplasmataceaeBacterium.mdl (vicru93/Community-scale-metabolic-modelling-in-AD): Exchange and demand reactions
Organism: an organism or community that the file does not name
95 reactions.

Boundary reactions, extracellular space, both ways: L-alanylglycine; L-Valine; CO2; L-Lysine; Sulfite; CoA; Ca2+; gly-glu-L; Spermidine; NH3; gly-asn-L; L-Proline; Gly-Phe; ala-L-glu-L; Tetrathionate; Co2+; BET; H2S2O3; L-Isoleucine; Ala-His; D-Mannose; BIOT; Mn2+; D-Ribose; Ala-Gln; Glycerol-3-phosphate; Uracil; Formate; Gly-Cys; Methanol; D-Fructose; D-Glucose; Dulcose; Ursin; N-Acetyl-D-glucosamine; L-Methionine S-oxide; Thiamin; chromate; Sucrose; H+; L-methionine R-oxide; GLUM; Succinate; Fe2+; Pyruvate; Folate; L-Methionine; D-Lactate; Na+; Phosphate; Acetaldehyde; Pb; H2; Maltose; Enterobactin; Ethanol; Choline; Gly-Leu; met-L-ala-L; ala-L-Thr-L; gly-pro-L; ala-L-asp-L; Putrescine; Thyminose; Cd2+; D-Mannitol; Fe-enterochlin; Cl-; Acetate; Ala-Leu; Gly-Gln; Riboflavin; Gly-Met; NADP; Zn2+; Salicin; K+; H2S; H2O; gly-asp-L; fe3; Gly-Tyr; O2; Hg2+; D-Methionine; Mg; Sulfate; TRHL; Ferrichrome; Nitrite; Cys-Gly; L-Leucine; Cu2+.

Boundary reactions, cytosol, leaves the system: Biomass; glycogen(n-1).